One subsystem of KBase model GCF_000163895.2, a genome-scale metabolic model of Filifactor alocis ATCC 35896: 5 reactions and 3 genes.
The model file names no subsystems; reactions are grouped by the subsystem or pathway that their identifiers have in BiGG, VMH, KEGG or MetaCyc, so a group may be only a fragment of its pathway.

- H2O + Bactoprenyl diphosphate => Phosphate + 2 H+ + Undecaprenylphosphate in the cytosol. Undecaprenyl-diphosphate phosphohydrolase (EC 3.6.1.27), encoded by HMPREF0389_RS02495. KEGG R05627.
- Undecaprenylphosphate + UDPMurAc(oyl-L-Ala-D-gamma-Glu-L-Lys-D-Ala-D-Ala) <=> UMP + MurAc(oyl-L-Ala-D-gamma-Glu-L-Lys-D-Ala-D-Ala)-diphospho- undecaprenol in the cytosol. UDPMurAc(oyl-L-Ala-D-gamma-Glu-L-Lys-D-Ala-D-Ala):undecaprenyl-phosphate phospho-N-acetylmuramoyl-pentapeptide-transferase (EC 2.7.8.13), encoded by mraY. KEGG R05629.
- Undecaprenylphosphate + UDP-N-acetylmuramoyl-L-alanyl-D-glutamyl-6-carboxy-L-lysyl-D-alanyl- D-alanine <=> UMP + Undecaprenyl-diphospho-N-acetylmuramoyl-L-alanyl-D-glutamyl-meso-2-6-diaminopimeloyl-D-alanyl-D-alanine in the cytosol. UDP-N-acetylmuramoyl-L-alanyl-gamma-D-glutamyl-meso-2,6-diaminopimeloyl-D-alanyl-D-alanine:undecaprenyl-phosphate phospho-N-acetylmuramoyl-pentapeptide-transferase (EC 2.7.8.13), encoded by mraY. KEGG R05630.
- UDP-N-acetylglucosamine + Undecaprenyl-diphospho-N-acetylmuramoyl-L-alanyl-D-glutamyl-meso-2-6-diaminopimeloyl-D-alanyl-D-alanine <=> UDP + Undecaprenyl-diphospho-N-acetylmuramoyl--N-acetylglucosamine-L-ala-D-glu-meso-2-6-diaminopimeloyl-D-ala-D-ala in the cytosol. UDP-N-acetyl-D-glucosamine:undecaprenyl-diphospho-N-acetylmuramoyl-L-alanyl-gamma-D-glutamyl-meso-2,6-diaminopimeloyl-D-alanyl-D-alanine 4-beta-N-acetylglucosaminlytransferase (EC 2.4.1.227), encoded by murG. KEGG R05032.
- UDP-N-acetylglucosamine + MurAc(oyl-L-Ala-D-gamma-Glu-L-Lys-D-Ala-D-Ala)-diphospho- undecaprenol <=> UDP + Undecaprenyl-diphospho-N-acetylmuramoyl-(N-acetylglucosamine)-L-alanyl-gamma-D-glutamyl-L-lysyl-D-alanyl-D-alanine in the cytosol. UDP-N-acetyl-D-glucosamine:N-acetyl-alpha-D-muramyl(oyl-L-Ala-gamma-D-Glu-L-Lys-D-Ala-D-Ala)-diphosphoundecaprenol 4-beta-N-acetylglucosaminlytransferase (EC 2.4.1.227), encoded by murG. KEGG R05662.

Subsystem: Peptidoglycan biosynthesis